A KEGG organism pathway
Organism: Mycobacterium sp. KMS (Prokaryotes > Bacteria > Actinomycetota > Mycobacterium)
Derived from the reference map by orthology, which does not show that the pathway is active here.

[Reaction sequence 1]
Step 1: L-Methionine => S-Adenosyl-L-methionine. Orthophosphate + Diphosphate + S-Adenosyl-L-methionine <=> ATP + L-Methionine + H2O (R00177, EC 2.5.1.6). Catalysed by S-adenosylmethionine synthetase: Mkms_2420.
Step 2: S-Adenosyl-L-methionine => S-Adenosyl-L-homocysteine. S-Adenosyl-L-methionine + DNA cytosine <=> S-Adenosyl-L-homocysteine + 5-Methylcytosine in DNA (R04858, EC 2.1.1.37). Catalysed by DNA (cytosine-5)-methyltransferase 1: Mkms_0833.
Step 3: S-Adenosyl-L-homocysteine => L-Homocysteine. S-Adenosyl-L-homocysteine + H2O <=> Adenosine + L-Homocysteine (R00192, EC 3.13.2.1). Catalysed by adenosylhomocysteinase: Mkms_1354.
Step 4: L-Serine + L-Homocysteine => L-Cystathionine. L-Serine + L-Homocysteine <=> L-Cystathionine + H2O (R01290, EC 4.2.1.22). Catalysed by cystathionine beta-synthase: Mkms_4224.

[Reaction sequence 2 (genes listed for only part of it)]
Step 1: L-Aspartate => 4-Phospho-L-aspartate. ATP + L-Aspartate <=> ADP + 4-Phospho-L-aspartate (R00480, EC 2.7.2.4). Catalysed by aspartate kinase: Mkms_4978.
Step 2: 4-Phospho-L-aspartate => L-Aspartate 4-semialdehyde. L-Aspartate 4-semialdehyde + Orthophosphate + NADP+ <=> 4-Phospho-L-aspartate + NADPH + H+ (R02291, EC 1.2.1.11). Catalysed by aspartate-semialdehyde dehydrogenase: Mkms_4977.
Step 3: L-Aspartate 4-semialdehyde <=> L-Homoserine. L-Homoserine + NAD+ <=> L-Aspartate 4-semialdehyde + NADH + H+ (R01773, EC 1.1.1.3). Catalysed by homoserine dehydrogenase: Mkms_3970. Alternatively: L-Homoserine + NADP+ <=> L-Aspartate 4-semialdehyde + NADPH + H+ (R01775, EC 1.1.1.3). Catalysed by homoserine dehydrogenase: Mkms_3970.
Step 4: L-Homoserine <=> O-Succinyl-L-homoserine. Succinyl-CoA + L-Homoserine <=> CoA + O-Succinyl-L-homoserine (R01777, EC 2.3.1.46). Catalysed by homoserine O-acetyltransferase/O-succinyltransferase: Mkms_0045, Mkms_1224, Mkms_5434.
Step 5: O-Succinyl-L-homoserine => L-Cystathionine. O-Succinyl-L-homoserine + L-Cysteine <=> L-Cystathionine + Succinate (R03260, EC 2.5.1.48). Catalysed by cystathionine gamma-synthase: Mkms_4221.
Step 6: From the product of step 3: L-Homoserine => O-Phospho-L-homoserine. ATP + L-Homoserine <=> ADP + O-Phospho-L-homoserine (R01771, EC 2.7.1.39). Catalysed by homoserine kinase: Mkms_3968.
Step 7: O-Phospho-L-homoserine => L-Cystathionine. Reaction R13363. No gene is listed for this step.
Step 8: L-Cystathionine => L-Homocysteine. Reaction R01286. No gene is listed for this step.
Step 9: L-Homocysteine => L-Methionine. 5-Methyltetrahydrofolate + L-Homocysteine <=> Tetrahydrofolate + L-Methionine (R00946, EC 2.1.1.13). Catalysed by 5-methyltetrahydrofolate--homocysteine methyltransferase: Mkms_3211.

[Further reactions]
- S-Adenosylmethioninamine => 5'-Methylthioadenosine. S-Adenosylmethioninamine + Putrescine <=> 5'-Methylthioadenosine + Spermidine (R01920, EC 2.5.1.16). Catalysed by spermidine synthase: Mkms_1928.
- 5'-Methylthioadenosine => S-Methyl-5-thio-D-ribose 1-phosphate. 5'-Methylthioadenosine + Orthophosphate <=> Adenine + S-Methyl-5-thio-D-ribose 1-phosphate (R01402, EC 2.4.2.28). Catalysed by 5'-methylthioadenosine phosphorylase: Mkms_0717; purine-nucleoside/S-methyl-5'-thioadenosine phosphorylase / adenosine deaminase: Mkms_3314.
- L-Cystathionine <=> L-Cysteine. L-Cystathionine + H2O <=> L-Cysteine + Ammonia + 2-Oxobutanoate (R01001, EC 4.4.1.1). Catalysed by cystathionine gamma-lyase: Mkms_1974.
- O-Acetyl-L-serine + Hydrogen sulfide => L-Cysteine. O-Acetyl-L-serine + Hydrogen sulfide <=> L-Cysteine + Acetate (R00897, EC 2.5.1.47). Catalysed by cysteine synthase: Mkms_4913.
- Methanethiol => L-Methionine. O-Acetyl-L-homoserine + Methanethiol <=> L-Methionine + Acetate (R00651, EC 2.5.1.49). Catalysed by O-acetylhomoserine (thiol)-lyase: Mkms_1225.
- L-Homoserine => O-Acetyl-L-homoserine. Acetyl-CoA + L-Homoserine <=> CoA + O-Acetyl-L-homoserine (R01776, EC 2.3.1.31). Catalysed by homoserine O-acetyltransferase/O-succinyltransferase: Mkms_0045, Mkms_1224, Mkms_5434.
- O-Acetyl-L-homoserine => L-Homocysteine. O-Acetyl-L-homoserine + Hydrogen sulfide <=> L-Homocysteine + Acetate (R01287, EC 2.5.1.49). Catalysed by O-acetylhomoserine (thiol)-lyase: Mkms_1225.
- O-Acetyl-L-homoserine => L-Homocysteine. O-Acetyl-L-homoserine + Thiosulfate + Thioredoxin + H+ <=> L-Homocysteine + Sulfite + Thioredoxin disulfide + Acetate (R02026). Catalysed by cystathionine gamma-synthase: Mkms_4221; O-acetylhomoserine (thiol)-lyase: Mkms_1225.
- O-Acetyl-L-homoserine => L-Cystathionine. O-Acetyl-L-homoserine + L-Cysteine <=> L-Cystathionine + Acetate (R03217, EC 2.5.1.48). Catalysed by cystathionine gamma-synthase: Mkms_4221.
- O-Succinyl-L-homoserine => 2-Oxobutanoate. O-Succinyl-L-homoserine + H2O <=> 2-Oxobutanoate + Succinate + Ammonia (R00999, EC 2.5.1.48). Catalysed by cystathionine gamma-synthase: Mkms_4221.
- 2-Oxobutanoate <=> (S)-2-Aminobutanoate. (S)-2-Aminobutanoate + 2-Oxoglutarate <=> 2-Oxobutanoate + L-Glutamate (R10991, EC 2.6.1.42). Catalysed by branched-chain amino acid aminotransferase: Mkms_3370.
- (S)-2-Aminobutanoate => gamma-L-Glutamyl-L-2-aminobutyrate. ATP + L-Glutamate + (S)-2-Aminobutanoate <=> ADP + Orthophosphate + gamma-L-Glutamyl-L-2-aminobutyrate (R10993, EC 6.3.2.2). Catalysed by glutamate---cysteine ligase: Mkms_4971.
- O-Succinyl-L-homoserine => L-Homocysteine. O-Succinyl-L-homoserine + Hydrogen sulfide <=> L-Homocysteine + Succinate (R01288, EC 2.5.1.48, 2.5.1.-). Catalysed by cystathionine gamma-synthase: Mkms_4221; O-succinylhomoserine sulfhydrylase: Mkms_0538.
- L-Cysteine <=> Pyruvate. L-Cysteine + H2O <=> Hydrogen sulfide + Pyruvate + Ammonia (R00782, EC 4.4.1.1, 4.4.1.28). Catalysed by cystathionine gamma-lyase: Mkms_1974; L-cysteine desulfidase: Mkms_4913.
- Mercaptopyruvate => 3-Mercaptolactate. 3-Mercaptolactate + NAD+ <=> Mercaptopyruvate + NADH + H+ (R03104, EC 1.1.1.27). Catalysed by L-lactate dehydrogenase: Mkms_0391.
- Mercaptopyruvate => Pyruvate. Mercaptopyruvate + Thioredoxin <=> Hydrogen sulfide + Pyruvate + Thioredoxin disulfide (R03105, EC 2.8.1.2). Catalysed by thiosulfate/3-mercaptopyruvate sulfurtransferase: Mkms_1308, Mkms_2568, Mkms_4616, Mkms_4806.
- L-Cystine => Thiocysteine. L-Cystine + H2O <=> Pyruvate + Ammonia + Thiocysteine (R02408, EC 4.4.1.1). Catalysed by cystathionine gamma-lyase: Mkms_1974.
- O-Phospho-L-serine <=> 3-Phosphonooxypyruvate. O-Phospho-L-serine + 2-Oxoglutarate <=> 3-Phosphonooxypyruvate + L-Glutamate (R04173, EC 2.6.1.52). Catalysed by phosphoserine aminotransferase: Mkms_4551.
- 3-Phosphonooxypyruvate <=> 3-Phospho-D-glycerate. 3-Phospho-D-glycerate + NAD+ <=> 3-Phosphonooxypyruvate + NADH + H+ (R01513, EC 1.1.1.95). Catalysed by D-3-phosphoglycerate dehydrogenase / 2-oxoglutarate reductase: Mkms_1956.
- O-Phospho-L-serine => L-Cysteine. O-Phospho-L-serine + Hydrogen sulfide <=> L-Cysteine + Orthophosphate (R07274, EC 2.5.1.47). Catalysed by cysteine synthase: Mkms_4913.
- O-Phospho-L-serine => S-Sulfo-L-cysteine. O-Phospho-L-serine + Thiosulfate <=> S-Sulfo-L-cysteine + Orthophosphate (R12092, EC 2.8.5.1). Catalysed by S-sulfo-L-cysteine synthase (3-phospho-L-serine-dependent): Mkms_1462, Mkms_4263.

This pathway is Cysteine and methionine metabolism - Mycobacterium sp. KMS.
KEGG pathway mkm00270
Class: Metabolism > Amino acid metabolism

[Modules complete in this genome]
- Methionine degradation (M00035)
- Cysteine biosynthesis, homocysteine + serine => cysteine (M00338)
